Allomuricauda_algicola (AuReMe/HoloInteract): tetrapyrrole biosynthesis I (from glutamate)
Organism: Flagellimonas algicola
6 reactions and 7 genes.

- a tRNAglu + L-glutamate + ATP -> an L-glutamyl-[tRNAGlu] + diphosphate + AMP in the cytosol. glutamate--tRNA ligase, encoded by FGG15_RS12890.
- an L-glutamyl-[tRNAGlu] + NADPH + H+ -> (S)-4-amino-5-oxopentanoate + NADP+ + a tRNAglu in the cytosol. glutamyl-tRNA reductase, encoded by FGG15_RS12115.
- (S)-4-amino-5-oxopentanoate -> 5-aminolevulinate in the cytosol. glutamate-1-semialdehyde 2,1-aminomutase, encoded by FGG15_RS16190.
- 2 5-aminolevulinate -> H+ + 2 H2O + porphobilinogen in the cytosol. porphobilinogen synthase, encoded by FGG15_RS12155.
- 4 porphobilinogen + H2O -> preuroporphyrinogen + 4 ammonium in the cytosol. hydroxymethylbilane synthase, encoded by FGG15_RS12120.
- preuroporphyrinogen -> uroporphyrinogen-III + H2O in the cytosol. uroporphyrinogen-III synthase, encoded by (FGG15_RS12125) or (FGG15_RS14805).